blankName (saracardoso/Metabolic_Models): Bile acid biosynthesis (part 2 of 2)
Organism: Homo sapiens
230 reactions and 97 genes.

117. MAR01685, EC 1.14.13.15
   5beta-cholestane-3alpha,7alpha,26-triol + NADP+ -> 3alpha,7alpha-dihydroxy-5beta-cholestan-26-al + H+ + NADPH  (mitochondria)
   Genes: CYP27A1
   Evidence: PMID 1708392, 9660774 Closed in the default model.

118. MAR01693, EC 1.14.13.15
   3alpha,7alpha-dihydroxy-5beta-cholestan-26-al + NADPH + O2 -> 3alpha,7alpha-dihydroxy-5beta-cholestanate + H2O + NADP+  (mitochondria)
   Genes: CYP27A1
   Evidence: PMID 1708392, 9660774 Closed in the default model.

119. RE1807M (MAR02891), EC 1.14.13.67
   3alpha,7alpha-dihydroxy-5beta-cholestan-26-al + H2O + NADP+ -> 3alpha,7alpha-dihydroxy-5beta-cholestanate + 2 H+ + NADPH  (mitochondria)
   Genes: CYP27A1
   Evidence: PMID 9660774 Closed in the default model.

120. 5-Beta-Cytochrome P450, Family 27, Subfamily A, Polypeptide 1 (MAR01567), EC 1.14.13.15
   5beta-cholestane-3alpha,7alpha,26-triol + H+ + NADPH + O2 -> 3alpha,7alpha-dihydroxy-5beta-cholestan-26-al + 2 H2O + NADP+  (mitochondria)
   Genes: CYP27A1 Closed in the default model.

121. RE1804M (MAR02885), EC 1.5.3.11
   5beta-cholestane-3alpha,7alpha,26-triol + NAD+ -> 3alpha,7alpha-dihydroxy-5beta-cholestan-26-al + H+ + NADH  (mitochondria)
   Genes: CYP27A1
   Evidence: PMID 9660774 Closed in the default model.

122. MAR01687, EC 1.14.15.15
   5beta-cholestane-3alpha,7alpha-diol + H+ + NADPH + O2 -> 5beta-cholestane-3alpha,7alpha,27-triol + H2O + NADP+  (mitochondria)
   Genes: CYP27A1
   Evidence: PMID 11454857 Closed in the default model.

123. MAR01689, EC 1.14.15.15
   5beta-cholestane-3alpha,7alpha,27-triol + NAD+ -> 3alpha,7alpha-dihydroxy-5beta-cholestan-27-al + H+ + NADH  (mitochondria)
   Genes: CYP27A1
   Evidence: PMID 9660774 Closed in the default model.

124. MAR01691, EC 1.14.13.15
   3alpha,7alpha-dihydroxy-5beta-cholestan-27-al + H2O + NADP+ -> 3alpha,7alpha-dihydroxy-5beta-cholestanate + 2 H+ + NADPH  (mitochondria)
   Genes: CYP27A1
   Evidence: PMID 9660774 Closed in the default model.

125. MAR01699, EC 6.2.1.28, 6.2.1.7
   3alpha,7alpha-dihydroxy-5beta-cholestanate + ATP + CoA -> 25(R)DHCA-CoA + AMP + PPi  (endoplasmic reticulum)
   Genes: SLC27A5 or SLC27A2
   Evidence: PMID 10198260, 12543708, 3183523

126. MAR01700, EC 6.2.1.28, 6.2.1.7
   3alpha,7alpha-dihydroxy-5beta-cholestanate + ATP + CoA -> 25(R)DHCA-CoA + AMP + PPi  (peroxisome)
   Genes: SLC27A5 or SLC27A2
   Evidence: PMID 10198260, 12543708, 3183523

127. MAR01703, EC 5.1.99.4
   25(R)DHCA-CoA -> 25(S)DHCA-CoA  (peroxisome)
   Genes: AMACR
   Evidence: PMID 7649182, 11060344, 10655068 Closed in the default model.

128. MAR01704, EC 1.17.99.3
   25(S)DHCA-CoA + O2 -> 3alpha,7alpha-dihydroxy-5beta-cholest-24-enoyl-CoA + H2O2  (peroxisome)
   Genes: ACOX2
   Evidence: PMID 8943006, 8387517 Closed in the default model.

129. MAR01706, EC 4.2.1.107
   3alpha,7alpha-dihydroxy-5beta-cholest-24-enoyl-CoA + H2O -> (24R,25R)3alpha,7alpha,24-trihydroxy-5beta-cholestanoyl-CoA  (peroxisome)
   Genes: ACAA1 and EHHADH and HSD17B4
   Evidence: PMID 8902629

130. MAR01708, EC 4.2.1.107
   (24R,25R)3alpha,7alpha,24-trihydroxy-5beta-cholestanoyl-CoA + NAD+ -> 3alpha,7alpha-dihydroxy-24-oxo-5beta-cholestanoyl coa + H+ + NADH  (peroxisome)
   Genes: ACAA1 and EHHADH and HSD17B4
   Evidence: PMID 8902629

131. MAR01710, EC 2.3.1.176, 2.3.1.154
   3alpha,7alpha-dihydroxy-24-oxo-5beta-cholestanoyl coa + CoA -> chenodeoxycholoyl-CoA + propanoyl-CoA  (peroxisome)
   Genes: ACAA1 or SCP2 or MYO5B
   Evidence: PMID 1703300, 10706581

132. MAR01720, EC 2.3.1.65
   chenodeoxycholoyl-CoA + taurine -> CoA + taurochenodeoxycholate  (peroxisome)
   Genes: BAAT
   Evidence: PMID 12810727, 6884990

133. Bile Acid Coenzyme A: Amino Acid N-Acyltransferase (MAR00085), EC 2.3.1.65
   chenodeoxycholoyl-CoA + glycine -> CoA + glycochenodeoxycholate  (peroxisome)
   Genes: BAAT Closed in the default model.

134. Hydroxysteroid (17-Beta) Dehydrogenase 4 (MAR01456)
   (24R,25R)3alpha,7alpha,24-trihydroxy-5beta-cholestanoyl-CoA + 2 H+ + 2 NADPH + O2 -> 3alpha,7alpha-dihydroxy-5beta-cholest-24-enoyl-CoA + 3 H2O + 2 NADP+  (peroxisome)
   Genes: HSD17B4

135. Acyl-Coenzyme A Oxidase 2, Branched Chain (MAR00059), EC 1.3.3.6
   3alpha,7alpha-dihydroxy-5beta-cholest-24-enoyl-CoA + FADH2 + 0.5 O2 -> (24R,25R)3alpha,7alpha,24-trihydroxy-5beta-cholestanoyl-CoA + FAD  (peroxisome)
   Genes: ACOX2
   Evidence: PMID 11181649 Closed in the default model.

136. Peroxisomal Thiolase 2 (MAR01711), EC 2.7.7.4
   7 3alpha,7alpha-dihydroxy-5beta-cholest-24-enoyl-CoA + 3 CO2 + 8 CoA + 2 H2O -> 8 propanoyl-CoA + 7 Chenodeoxyglycocholoyl Coenzyme A  (peroxisome)
   Genes: SCP2
   Evidence: PMID 1703300

137. Bile Acid Coenzyme A: Amino Acid N-Acyltransferase (MAR00084), EC 2.3.1.65
   glycine + Chenodeoxyglycocholoyl Coenzyme A -> CoA + glycochenodeoxycholate  (peroxisome)
   Genes: BAAT

138. Alpha-Methylacyl Coenzyme A Racemase (Reductase) (MAR00069), EC 5.1.99.4
   25(R)DHCA-CoA + 0.5 O2 -> 3alpha,7alpha-dihydroxy-5beta-cholest-24-enoyl-CoA + H2O  (peroxisome)
   Genes: AMACR

139. Propionyl Coenzyme A C2-Trimethyltridecanoyltransferase (MAR02953), EC 2.3.1.154
   25(R)DHCA-CoA + CoA + O2 -> chenodeoxycholoyl-CoA + H2O + propanoyl-CoA  (peroxisome)
   Genes: SCP2
   Evidence: PMID 10706581

140. MAR01727, EC 6.2.1.7
   AMP + chenodeoxycholoyl-CoA + PPi <-> ATP + chenodiol + CoA  (endoplasmic reticulum)
   Genes: SLC27A5 or SLC27A2
   Evidence: PMID 10749848, 10884298, 15026425, 438652, 6173037

141. MAR01735, EC 1.14.13.98
   cholesterol + H+ + NADPH + O2 -> 24-hydroxycholesterol + H2O + NADP+  (cytosol)
   Genes: CYP46A1
   Evidence: PMID 14640697, 10377398

142. MAR01737, EC 1.14.13.99
   24-hydroxycholesterol + H+ + NADPH + O2 -> cholest-5-ene-3beta,7alpha,24(S)-triol + H2O + NADP+  (cytosol)
   Genes: CYP39A1
   Evidence: PMID 10748047

143. MAR01738, EC 1.1.1.181
   cholest-5-ene-3beta,7alpha,24(S)-triol + NAD+ -> 4-cholesten-7alpha,24(S)-diol-3-one + H+ + NADH  (cytosol)
   Genes: HSD3B7
   Evidence: PMID 12679481, 11067870

144. MAR01739, EC 1.14.13.95
   4-cholesten-7alpha,24(S)-diol-3-one + H+ + NADPH + O2 -> 4-cholesten-7alpha,12alpha,24(S)-triol-3-one + H2O + NADP+  (cytosol)
   Genes: CYP8B1
   Evidence: PMID 10051404

145. MAR01740, EC 1.3.1.3
   4-cholesten-7alpha,12alpha,24(S)-triol-3-one + H+ + NADPH -> 5beta-cholestan-7alpha,12alpha,24(S)-triol-3-one + NADP+  (cytosol)
   Genes: AKR1D1
   Evidence: PMID 7508385

146. MAR01742, EC 1.1.1.50
   5beta-cholestan-7alpha,12alpha,24(S)-triol-3-one + H+ + NADPH -> 5beta-cholestan-3alpha,7alpha,12alpha,24(S)-tetrol + NADP+  (cytosol)
   Genes: AKR1C4
   Evidence: PMID 11158055

147. MAR01741, EC 1.3.1.3
   4-cholesten-7alpha,24(S)-diol-3-one + H+ + NADPH -> 5beta-cholestan-7alpha,24(S)-diol-3-one + NADP+  (cytosol)
   Genes: AKR1D1
   Evidence: PMID 7508385

148. MAR01743, EC 1.1.1.50
   5beta-cholestan-7alpha,24(S)-diol-3-one + H+ + NADPH -> 5beta-cholestan-3alpha,7alpha,24(S)-triol + NADP+  (cytosol)
   Genes: AKR1C4
   Evidence: PMID 11158055

149. MAR01746, EC 1.14.13.15
   5beta-cholestan-3alpha,7alpha,12alpha,24(S)-tetrol + H+ + NADPH + O2 -> 5beta-cholestan-3alpha,7alpha,12alpha,24(S),27-pentol + H2O + NADP+  (mitochondria)
   Genes: CYP27A1
   Evidence: PMID 1708392, 2019602, 9660774

150. MAR01748, EC 1.14.13.15
   5beta-cholestan-3alpha,7alpha,12alpha,24(S),27-pentol + H+ + NADPH + O2 -> 3alpha,7alpha,12alpha,24(S)-tetrahydroxy-5beta-cholestan-27-al + 2 H2O + NADP+  (mitochondria)
   Genes: CYP27A1
   Evidence: PMID 1708392, 9660774

151. MAR01750, EC 1.14.13.15
   3alpha,7alpha,12alpha,24(S)-tetrahydroxy-5beta-cholestan-27-al + NADPH + O2 -> H2O + NADP+ + tetraHCA  (mitochondria)
   Genes: CYP27A1
   Evidence: PMID 1708392, 9660774

152. MAR01747, EC 1.14.13.15
   5beta-cholestan-3alpha,7alpha,24(S)-triol + H+ + NADPH + O2 -> 5beta-cholestan-3alpha,7alpha,24(S),27-tetrol + H2O + NADP+  (mitochondria)
   Genes: CYP27A1
   Evidence: PMID 1708392, 2019602, 9660774

153. MAR01749, EC 1.14.13.15
   5beta-cholestan-3alpha,7alpha,24(S),27-tetrol + H+ + NADPH + O2 -> 3alpha,7alpha,24(S)-trihydroxy-5beta-cholestan-27-al + 2 H2O + NADP+  (mitochondria)
   Genes: CYP27A1
   Evidence: PMID 1708392, 9660774

154. MAR01751, EC 1.14.13.15
   3alpha,7alpha,24(S)-trihydroxy-5beta-cholestan-27-al + NADPH + O2 -> 3,7,24THCA + H2O + NADP+  (mitochondria)
   Genes: CYP27A1
   Evidence: PMID 1708392, 9660774

155. MAR01754, EC 6.2.1.7
   ATP + CoA + tetraHCA -> 25(R)TetraHCA-CoA + AMP + PPi  (cytosol)
   Genes: SLC27A5 or SLC27A2
   Evidence: PMID 10479480, 10749848, 11980911

156. MAR01756, EC 6.2.1.7
   3,7,24THCA + ATP + CoA -> 3,7,24THCA-CoA + AMP + PPi  (cytosol)
   Genes: SLC27A5 or SLC27A2
   Evidence: PMID 10479480, 10749848, 11980911

157. MAR01760, EC 5.1.99.4
   25(R)TetraHCA-CoA -> (24R,25R)3alpha,7alpha,12alpha,24-tetrahydroxy-5beta-cholestanoyl-CoA  (peroxisome)
   Genes: AMACR
   Evidence: PMID 7649182, 11060344, 10655068

158. MAR01761, EC 5.1.99.4
   3,7,24THCA-CoA -> (24R,25R)3alpha,7alpha,24-trihydroxy-5beta-cholestanoyl-CoA  (peroxisome)
   Genes: AMACR
   Evidence: PMID 7649182, 11060344, 10655068

159. MAR01762, EC 1.14.13.15
   cholesterol + H+ + NADPH + O2 -> 27-hydroxycholesterol + H2O + NADP+  (mitochondria)
   Genes: CYP27A1
   Evidence: PMID 1708392 Closed in the default model.

160. MAR01765, EC 1.14.13.100
   27-hydroxycholesterol + H+ + NADPH + O2 -> cholest-5-ene-3beta,7alpha,27-triol + H2O + NADP+  (cytosol)
   Genes: CYP7B1
   Evidence: PMID 10588945 Closed in the default model.

161. MAR01766, EC 1.1.1.181
   cholest-5-ene-3beta,7alpha,27-triol + NAD+ -> 4-cholesten-7alpha,27-diol-3-one + H+ + NADH  (cytosol)
   Genes: HSD3B7
   Evidence: PMID 12679481, 11067870 Closed in the default model.

162. MAR01767, EC 1.14.13.95
   4-cholesten-7alpha,27-diol-3-one + H+ + NADPH + O2 -> 4-cholesten-7alpha,12alpha,27-triol-3-one + H2O + NADP+  (cytosol)
   Genes: CYP8B1
   Evidence: PMID 10051404 Closed in the default model.

163. MAR01768, EC 1.3.1.3
   4-cholesten-7alpha,12alpha,27-triol-3-one + H+ + NADPH -> 5beta-cholestan-7alpha,12alpha,27-triol-3-one + NADP+  (cytosol)
   Genes: AKR1D1
   Evidence: PMID 7508385 Closed in the default model.

164. MAR01770, EC 1.1.1.50
   5beta-cholestan-7alpha,12alpha,27-triol-3-one + H+ + NADPH -> 5beta-cholestane-3alpha,7alpha,12alpha,26-tetrol + NADP+  (cytosol)
   Genes: AKR1C4
   Evidence: PMID 11158055 Closed in the default model.

165. MAR01769, EC 1.3.1.3
   4-cholesten-7alpha,27-diol-3-one + H+ + NADPH -> 5beta-cholestan-7alpha,27-diol-3-one + NADP+  (cytosol)
   Genes: AKR1D1
   Evidence: PMID 7508385 Closed in the default model.

166. MAR01771, EC 1.1.1.50
   5beta-cholestan-7alpha,27-diol-3-one + H+ + NADPH -> 5beta-cholestane-3alpha,7alpha,26-triol + NADP+  (cytosol)
   Genes: AKR1C4
   Evidence: PMID 11158055 Closed in the default model.

167. MAR01776, EC 1.14.99.38
   cholesterol + H+ + NADPH + O2 -> 25-hydroxycholesterol + H2O + NADP+  (endoplasmic reticulum)
   Genes: CH25H
   Evidence: PMID 9852097

168. MAR01777, EC 1.14.13.100
   25-hydroxycholesterol + H+ + NADPH + O2 -> cholest-5-ene-3beta,7alpha,25-triol + H2O + NADP+  (endoplasmic reticulum)
   Genes: CYP7B1
   Evidence: PMID 10588945 Closed in the default model.

169. Cholest-5-Ene-3Beta, 7Alpha-Diol:NAD+ 3-Oxidoreductase Bile Acid Biosynthesis (MAR02184), EC 1.1.1.181
   25-hydroxycholesterol + NADP+ -> 7alpha-hydroxycholest-4-en-3-one + H+ + NADPH  (endoplasmic reticulum)
   Genes: HSD3B7
   Evidence: PMID 12679481 Closed in the default model.

170. MAR01781, EC 1.14.99.38
   cholesterol + H+ + NADPH + O2 -> 20-hydroxycholesterol + H2O + NADP+  (endoplasmic reticulum)
   Genes: CH25H
   Evidence: PMID 9852097 Closed in the default model.

171. MAR01783, EC 1.1.1.145, 5.3.3.1
   20-hydroxycholesterol + NAD+ -> 7alpha-hydroxycholest-4-en-3-one + H+ + NADH  (endoplasmic reticulum)
   Genes: HSD3B1 or HSD3B2
   Evidence: PMID 11067870, 11454857, 10599696, 1401999 Closed in the default model.

172. MAR01784, EC 1.14.99.38
   cholesterol + H+ + NADPH + O2 -> 26-hydroxycholesterol + H2O + NADP+  (mitochondria)
   Genes: CH25H
   Evidence: PMID 9852097 Closed in the default model.

173. RE2814M (MAR03259), EC 3.5.1.14
   26-hydroxycholesterol + NAD+ -> H+ + NADH + 7alpha-hydroxycholest-4-en-3-one  (mitochondria) Closed in the default model.

174. MAR01785, EC 1.14.99.38
   cholesterol + H+ + NADPH + O2 -> 26-hydroxycholesterol + H2O + NADP+  (endoplasmic reticulum)
   Genes: CH25H
   Evidence: PMID 9852097 Closed in the default model.

175. MAR01787
   26-hydroxycholesterol + NAD+ -> 7alpha-hydroxycholest-4-en-3-one + H+ + NADH  (endoplasmic reticulum) Closed in the default model.

176. Oxysterol 7Alpha-Hydroxylase (MAR01574)
   26-hydroxycholesterol + H+ + NADPH + O2 -> H2O + NADP+ + cholest-5-ene-3beta,7alpha,27-triol  (endoplasmic reticulum)
   Genes: CYP7B1 Closed in the default model.

177. MAR01786, EC 1.14.99.38
   cholesterol + H+ + NADPH + O2 -> 26-hydroxycholesterol + H2O + NADP+  (cytosol)
   Genes: CH25H
   Evidence: PMID 9852097

178. MAR01797, EC 1.14.13.-
   26-hydroxycholesterol + H+ + NADPH + O2 -> cholest-5-ene-3beta,7alpha,27-triol + H2O + NADP+  (cytosol)
   Genes: CYP2E1 or CYP27A1
   Evidence: PMID 11181760, 11067870, 11454857 Closed in the default model.

179. MAR01810, EC 1.14.13.67
   5beta-cholestan-3alpha,7alpha,12alpha-triol + H+ + NADPH + O2 -> 5beta-cholestane-3alpha,7alpha,12alpha,25-tetrol + H2O + NADP+  (endoplasmic reticulum)
   Genes: CYP3A4
   Evidence: PMID 11454857, 9931427, 10706592

180. MAR01811, EC 1.14.13.15
   5beta-cholestane-3alpha,7alpha,12alpha,25-tetrol + H+ + NADPH + O2 -> 5beta-cholestane-3alpha,7alpha,12alpha,24s,25-pentol + H2O + NADP+  (endoplasmic reticulum)
   Genes: CYP27A1
   Evidence: PMID 11454857

181. MAR01813, EC 1.1.1.-
   3alpha,7alpha,12alpha,25-tetrahydroxy-5beta-cholestane-24-one + H+ + NADPH <-> 5beta-cholestane-3alpha,7alpha,12alpha,24s,25-pentol + NADP+  (endoplasmic reticulum)
   Genes: HSD17B14 or HSD3B7 or DHRS2 or HTATIP2 or RDH10 or MDH1B or RDH12 or CBR4 or CTBP1 or RDH13 or BDH2 or HSD11B1L or SDR9C7 or SDR16C5 or HSD11B2 or SDR42E2 or SDR42E1 or WWOX or AKR1C1 or ADH5 or AKR1B10 or HSD17B11 or AKR1C4 or HSD17B8 or AKR1B15 or RDH14
   Evidence: PMID 9931427, 10706592

182. MAR01831, EC 1.14.13.17
   cholate + H2O + NADP+ -> 3alpha,12alpha-dihydroxy-5beta-cholanate + H+ + NADPH + O2  (endoplasmic reticulum)
   Genes: CYP7A1
   Evidence: PMID 12393855, 11344576

183. MAR01833, EC 6.2.1.7
   3alpha,12alpha-dihydroxy-5beta-cholanate + ATP + CoA <-> AMP + deoxycholoyl-CoA + PPi  (endoplasmic reticulum)
   Genes: SLC27A5 or SLC27A2
   Evidence: PMID 6639941

184. UDP-Glucuronosyltransferase (UGT) ER (deoxycholic acid) (MAR12188), EC 2.4.1.17
   3alpha,12alpha-dihydroxy-5beta-cholanate + UDP-glucuronate -> UDP + Deoxycholic acid-24glucuronide, CDA-24G  (endoplasmic reticulum)
   Genes: UGT2B7 or UGT2A1
   Evidence: PMID 23756265, 21995321 Closed in the default model.

185. UDP-Glucuronosyltransferase (UGT) ER (deoxycholic acid) (MAR12192), EC 2.4.1.17
   3alpha,12alpha-dihydroxy-5beta-cholanate + UDP-glucuronate -> UDP + Deoxycholic acid-3glucuronide, CDA-3G  (endoplasmic reticulum)
   Genes: UGT2B7 or UGT2A1
   Evidence: PMID 23756265, 21995321 Closed in the default model.

186. MAR01840, EC 1.14.13.95
   H+ + lithocholate + NADPH + O2 -> 3alpha,12alpha-dihydroxy-5beta-cholanate + H2O + NADP+  (endoplasmic reticulum)
   Genes: CYP8B1
   Evidence: PMID 11980911 Closed in the default model.

187. MAR01842, EC 6.2.1.-, 2.3.1.65
   AMP + H+ + PPi + taurolithocholate -> ATP + lithocholate + taurine  (peroxisome)
   Genes: BAAT
   Evidence: PMID 11980911, 11980911 Closed in the default model.

188. MAR01846, EC 2.8.2.14
   glycolithocholate + PAPS -> H+ + PAP + sulfoglycolithocholate  (cytosol)
   Genes: SULT2A1

189. MAR03908, EC 1.13.11.20
   cysteine + O2 -> 3-sulfinoalanine + 2 H+  (cytosol)
   Genes: CDO1
   Evidence: PMID 7524679

190. MAR03910, EC 4.1.1.15, 4.1.1.29
   3-sulfinoalanine + 2 H+ -> CO2 + hypotaurine  (cytosol)
   Genes: GAD1 or GAD2 or CSAD
   Evidence: PMID 1516767, 6128735, 6956856

191. MAR08063
   2 3-sulfinoalanine + 2 H+ + O2 -> 2 L-cysteate  (cytosol) Closed in the default model.

192. MAR08065, EC 4.1.1.15, 4.1.1.29
   H+ + L-cysteate -> CO2 + taurine  (cytosol)
   Genes: GAD1 or GAD2 or CSAD

193. MAR04679, EC 1.13.11.19
   cysteamine + O2 -> H+ + hypotaurine  (cytosol)
   Genes: ADO
   Evidence: PMID 17153586, 17581819, 3657558

194. MAR08064
   2 3-sulfinoalanine + 2 H+ + O2 -> 2 L-cysteate  (mitochondria)

195. Cytochrome P450, Family 46, Subfamily A, Polypeptide 1 (MAR01571)
   cholesterol + H+ + NADPH + O2 -> H2O + NADP+ + 24-hydroxycholesterol  (endoplasmic reticulum)
   Genes: CYP46A1 Closed in the default model.

196. Oxysterol 7-Alpha-Hydroxylase (MAR01569), EC 1.14.13.15
   H+ + NADPH + O2 + 24-hydroxycholesterol -> H2O + NADP+ + cholest-5-ene-3beta,7alpha,24(S)-triol  (endoplasmic reticulum)
   Genes: CYP39A1 Closed in the default model.

197. Steroid Delta-Isomerase (MAR02881), EC 5.3.3.1
   NAD+ + 20-hydroxycholesterol -> H+ + NADH + 7alpha-hydroxycholest-4-en-3-one  (mitochondria)
   Genes: HSD3B1 or HSD3B2
   Evidence: PMID 10599696, 11067870, 11454857, 1401999 Closed in the default model.

198. 3Alpha-Hydroxysteroid 3-Dehydrogenase (Si-Specific) (MAR02895), EC 1.1.1.50
   5beta-cholestane-3alpha,7alpha-diol + 2 NADP+ -> 2 H+ + 2 NADPH + 7alpha-hydroxycholest-4-en-3-one  (mitochondria)
   Evidence: PMID 11454857 Closed in the default model.

199. Formation of 7-Ketolithocholate (MAR10448)
   H+ + NADPH + O2 + Chenodeoxycholate -> 2 H2O + NADP+ + 7-Ketolithocholate  (cytosol)
   Evidence: PMID 11344576, 6631218

200. Formation of Ursodeoxycholate (MAR10449)
   H+ + NADPH + 7-Ketolithocholate -> NADP+ + ursodeoxycholate  (cytosol)
   Evidence: PMID 11344576, 6631218

201. Formation of Ursodeoxycholyl Coa (MAR10450)
   ATP + CoA + ursodeoxycholate -> AMP + PPi + Ursodeoxycholyl Coenzyme A  (cytosol)
   Evidence: PMID 11344576, 6631218 Closed in the default model.

202. Ursodeoxycholic acid sulfotransferase (MAR12305), EC 2.8.2.14
   PAPS + ursodeoxycholate -> H+ + PAP + Ursodeoxycholic acid 3-sulfate  (cytosol)
   Genes: SULT2A1
   Evidence: PMID 16949895, 19131563, 25210150

203. MAR10128
   ATP + CoA + ursodeoxycholate -> AMP + PPi + ursodeoxycholoyl-CoA  (cytosol)

204. MAR10129
   H2O + ursodeoxycholoyl-CoA -> CoA + H+ + ursodeoxycholate  (cytosol) Closed in the default model.

205. 3-dehydro-chenodehydroxycholic acid formation (MAR12146), EC 1.14.13.97
   H+ + NADPH + O2 + Chenodeoxycholate -> 2 H2O + NADP+ + 3-Dehydrochenodeoxychollyc acid; 7oxo-3alpha-hydroxy-5beta-cholan-24-oic acid  (cytosol)
   Genes: CYP3A4
   Evidence: PMID 15708356, 17263554 Closed in the default model.

206. UDP-Glucuronosyltransferase (UGT) (cholic acid) (MAR12168), EC 2.4.1.17
   cholate + UDP-glucuronate -> UDP + Cholic acid-24glucuronide, CA-24G  (endoplasmic reticulum)
   Genes: UGT2A1
   Evidence: PMID 10529008, 8244999, 21995321, 23756265 Closed in the default model.

207. UDP-Glucuronosyltransferase (UGT) cytosolic (chenodeoxycholic acid) (MAR12174), EC 2.4.1.17
   UDP-glucuronate + Chenodeoxycholate -> UDP + Chenodeoxycholic acid-24glucuronide, CDCA-24G  (cytosol)
   Genes: UGT2A3 or UGT2A1 or UGT1A3
   Evidence: PMID 17058234, 23756265, 25210150 Closed in the default model.

208. UDP-Glucuronosyltransferase (UGT) (chenodeoxycholic acid) (MAR12175), EC 2.4.1.17
   UDP-glucuronate + Chenodeoxycholate -> UDP + Chenodeoxycholic acid-24glucuronide, CDCA-24G  (endoplasmic reticulum)
   Genes: UGT2A3 or UGT2A1 or UGT1A3
   Evidence: PMID 17058234, 23756265, 25210150 Closed in the default model.

209. UDP-Glucuronosyltransferase (UGT) cytosolic (chenodeoxycholic acid) (MAR12178), EC 2.4.1.17
   UDP-glucuronate + Chenodeoxycholate -> UDP + Chenodeoxycholic acid-3glucuronide, CDCA-3G  (cytosol)
   Genes: UGT2A3 or UGT2B7 or UGT2A1
   Evidence: PMID 17058234, 23756265, 25210150, 16749861, 10529008 Closed in the default model.

210. UDP-Glucuronosyltransferase (UGT) ER (chenodeoxycholic acid) (MAR12179), EC 2.4.1.17
   UDP-glucuronate + Chenodeoxycholate -> UDP + Chenodeoxycholic acid-3glucuronide, CDCA-3G  (endoplasmic reticulum)
   Genes: UGT2A3 or UGT2B7 or UGT2A1
   Evidence: PMID 17058234, 23756265, 25210150, 16749861, 10529008 Closed in the default model.

211. Chenodeoxycholic acid 6alpha-hydroxylase (MAR12183), EC 1.14.13.97
   H+ + NADPH + O2 + Chenodeoxycholate -> H2O + NADP+ + Hyocholic acid; gamma-Muricholate  (cytosol)
   Genes: CYP3A4
   Evidence: PMID 10216279, 17263554 Closed in the default model.

212. UDP-Glucuronosyltransferase (UGT) cytosolic (hyocholic acid) (MAR12246), EC 2.4.1.17
   UDP-glucuronate + Hyocholic acid; gamma-Muricholate -> UDP + Hyocholic acid-24glucuronide, HCA-24G  (cytosol)
   Genes: UGT2A3 or UGT2B7 or UGT2A1
   Evidence: PMID 10529008, 8244999, 21995321, 23756265 Closed in the default model.

213. UDP-Glucuronosyltransferase (UGT) cytosolic (hyocholic acid) (MAR12250), EC 2.4.1.17
   UDP-glucuronate + Hyocholic acid; gamma-Muricholate -> UDP + Hyocholic acid-6glucuronide, HCA-6G  (cytosol)
   Genes: UGT2B4 or UGT2B7
   Evidence: PMID 10529008, 8244999, 23756265 Closed in the default model.

214. UDP-Glucuronosyltransferase (UGT) (hyocholic acid) (MAR12247), EC 2.4.1.17
   UDP-glucuronate + Hyocholic acid; gamma-Muricholate -> UDP + Hyocholic acid-24glucuronide, HCA-24G  (endoplasmic reticulum)
   Genes: UGT2A3 or UGT2B7 or UGT2A1
   Evidence: PMID 10529008, 8244999, 21995321, 23756265 Closed in the default model.

215. UDP-Glucuronosyltransferase (UGT) ER (hyocholic acid) (MAR12251), EC 2.4.1.17
   UDP-glucuronate + Hyocholic acid; gamma-Muricholate -> UDP + Hyocholic acid-6glucuronide, HCA-6G  (endoplasmic reticulum)
   Genes: UGT2B4 or UGT2B7
   Evidence: PMID 10529008, 8244999, 23756265 Closed in the default model.

216. UDP-Glucuronosyltransferase (UGT) (hyodeoxycholic acid) (MAR12255), EC 2.4.1.17
   UDP-glucuronate + hyodeoxycholate -> H+ + UDP + Hyodeoxycholic acid-24glucuronide, HDCA-24G  (endoplasmic reticulum)
   Genes: UGT2A3 or UGT2A1 or UGT1A3
   Evidence: PMID 10529008, 8244999, 21995321, 23756265 Closed in the default model.

217. UDP-Glucuronosyltransferase (UGT) ER (hyodeoxycholic acid) (MAR12259), EC 2.4.1.17
   UDP-glucuronate + hyodeoxycholate -> H+ + UDP + Hyodeoxycholic acid-6glucuronide, HDCA-6G  (endoplasmic reticulum)
   Genes: UGT2A3 or UGT2B4 or UGT2B7 or UGT2A1
   Evidence: PMID 10529008, 8244999, 23756265 Closed in the default model.

218. UDP-Glucuronosyltransferase (UGT) ER (lithocholic acid) (MAR12273), EC 2.4.1.17
   lithocholate + UDP-glucuronate -> UDP + Lithocholic acid-24glucuronide, CDCA-24G  (endoplasmic reticulum)
   Genes: UGT2A3 or UGT2B7 or UGT2A1 or UGT1A3
   Evidence: PMID 17058234, 23756265, 25210150 Closed in the default model.

219. UDP-Glucuronosyltransferase (UGT) ER (lithocholic acid) (MAR12277), EC 2.4.1.17
   lithocholate + UDP-glucuronate -> UDP + Lithocholic acid-3glucuronide, CDCA-3G  (endoplasmic reticulum)
   Genes: UGT2A3 or UGT2B7 or UGT2A1
   Evidence: PMID 17058234, 23756265, 25210150, 16749861, 10529008, 21995321 Closed in the default model.

220. Taurodeoxycholic acid sulfotransferase (MAR12293), EC 2.8.2.14
   PAPS + taurodeoxycholate -> H+ + PAP + Taurodeoxycholic acid 3-sulfate  (cytosol)
   Genes: SULT2A1
   Evidence: PMID 16949895, 19131563, 25210150 Closed in the default model.

221. MAR10080
   ATP + CoA + alpha-muricholic acid -> AMP + PPi + alpha-muricholoyl-CoA  (cytosol)
   Evidence: PMID 17404808, 19498215 Closed in the default model.

222. MAR10092
   H2O + alpha-muricholoyl-CoA -> CoA + H+ + alpha-muricholic acid  (cytosol)
   Evidence: PMID 12810727, 6884990 Closed in the default model.

223. MAR10094, EC 6.2.1.7
   ATP + CoA + beta-muricholic acid -> AMP + PPi + beta-muricholoyl-CoA  (cytosol)
   Evidence: PMID 12810727, 6884990 Closed in the default model.

224. MAR10095
   H2O + beta-muricholoyl-CoA -> CoA + H+ + beta-muricholic acid  (cytosol)
   Evidence: PMID 12810727, 6884990 Closed in the default model.

225. MAR10097, EC 6.2.1.7
   ATP + CoA + omega-muricholic acid -> AMP + PPi + omega-muricholoyl-CoA  (cytosol)
   Evidence: PMID 12810727, 6884990

226. MAR10098
   H2O + omega-muricholoyl-CoA -> CoA + H+ + omega-muricholic acid  (cytosol)
   Evidence: PMID 12810727, 6884990 Closed in the default model.

227. MAR10105, EC 6.2.1.7
   ATP + CoA + hyocholic acid -> AMP + PPi + hyocholoyl-CoA  (cytosol)
   Evidence: PMID 12810727, 6884990

228. MAR10106
   H2O + hyocholoyl-CoA -> CoA + H+ + hyocholic acid  (cytosol)
   Evidence: PMID 12810727, 6884990 Closed in the default model.

229. MAR10111, EC 6.2.1.7
   ATP + CoA + dehydrocholic acid -> AMP + PPi + dehydrocholoyl-CoA  (cytosol)
   Evidence: PMID 12810727, 6884990

230. MAR10112
   H2O + dehydrocholoyl-CoA -> CoA + H+ + dehydrocholic acid  (cytosol)
   Evidence: PMID 12810727, 6884990 Closed in the default model.